One subsystem of Path2Models BMID000000141860, a genome-scale metabolic model of Acidovorax avenae (strain ATCC 19860 / DSM 7227 / JCM 20985 / NCPPB 1011): 38 reactions and 56 genes.
The model assigns no subsystems; reactions are grouped by the KEGG pathway of their KEGG reaction, so a group may be only a fragment of its pathway. Arrows are two-way because the pipeline did not curate directions.

1. Acetyl-CoA:acetyl-CoA C-acetyltransferase, EC 2.3.1.16, 2.3.1.9
   CoA + acetoacetyl-CoA(4-) <-> 2 acetyl-CoA(4-)  (intracellular)
   Genes: ACAV_RS00215 or ACAV_RS11690 or ACAV_RS13540 or ACAV_RS21135

2. acetyl-CoA:enzyme N6-(dihydrolipoyl)lysine S-acetyltransferase, EC 2.3.1.12
   dihydrolipoylprotein + acetyl-CoA(4-) <-> CoA + [Dihydrolipoyllysine-residue acetyltransferase] S-acetyldihydrolipoyllysine  (intracellular)
   Genes: aceF or lpdA or lpdA or aceE or ACAV_RS13800 or mdeB

3. R03270, EC 1.2.4.1
   H(+) + [Dihydrolipoyllysine-residue acetyltransferase] S-acetyldihydrolipoyllysine + Thiamine diphosphate <-> 2-Hydroxyethyl-ThPP + Enzyme N6-(lipoyl)lysine  (intracellular)
   Genes: aceE or mdeB or lpdA or lpdA or aceF or ACAV_RS13800

4. pyruvate:thiamin diphosphate acetaldehydetransferase (decarboxylating), EC 1.2.4.1, 2.2.1.6, 4.1.1.1
   H(+) + H(+) + pyruvate + Thiamine diphosphate <-> CO(2) + 2-Hydroxyethyl-ThPP  (intracellular)
   Genes: aceE or mdeB or ACAV_RS08420 or ACAV_RS10720 or ilvN or ACAV_RS14265 or lpdA or lpdA or aceF or ACAV_RS13800

5. GTP:oxaloacetate carboxy-lyase (adding GTP;phosphoenolpyruvate-forming), EC 4.1.1.32
   H(+) + oxaloacetate + GTP <-> CO(2) + GDP(2-) + phosphoenolpyruvate  (intracellular)
   Genes: ACAV_RS00840 or ppc

6. ITP:oxaloacetate carboxy-lyase (adding ITP; phosphoenolpyruvate-forming), EC 4.1.1.32, 4.1.1.49
   H(+) + CO(2) + phosphoenolpyruvate + IDP <-> ITP(3-) + oxaloacetate  (intracellular)
   Genes: ACAV_RS00840 or ppc

7. (S)-malate:NAD+ oxidoreductase, EC 1.1.1.299, 1.1.1.37, 1.1.1.38
   H(+) + NADH(2-) + oxaloacetate <-> NAD(+) + (S)-malate  (intracellular)
   Genes: ACAV_RS14560

8. (S)-malate hydro-lyase (fumarate-forming), EC 4.2.1.2
   H2O + fumarate(2-) <-> (S)-malate  (intracellular)
   Genes: ACAV_RS07535 or fumC

9. (S)-Malate:NADP+ oxidoreductase(oxaloacetate-decarboxylating), EC 1.1.1.38, 1.1.1.39, 1.1.1.40, 4.1.1.3
   CO(2) + pyruvate + NADPH <-> NADP(+) + (S)-malate  (intracellular)
   Genes: ACAV_RS05265 or ACAV_RS23560

10. (S)-Malate:(acceptor) oxidoreductase, EC 1.1.5.4, 1.1.99.16
   H(+) + FAD + (S)-malate <-> H(+) + FADH2 + oxaloacetate  (intracellular)
   Genes: mqo

11. phosphate:oxaloacetate carboxy-lyase (adding phosphate;phosphoenolpyruvate-forming), EC 4.1.1.31
   H(+) + oxaloacetate + phosphate <-> CO(2) + H2O + phosphoenolpyruvate  (intracellular)
   Genes: ppc or ACAV_RS00840

12. pyruvate:ubiquinone oxidoreductase, EC 1.2.5.1
   H2O + pyruvate + Ubiquinone <-> CO(2) + acetate + Ubiquinol  (intracellular)
   Genes: poxB

13. Acetaldehyde:NAD+ oxidoreductase, EC 1.17.1.4, 1.2.1.18, 1.2.1.19, 1.2.1.21, 1.2.1.22, 1.2.1.24, 1.2.1.28, 1.2.1.3, 1.2.1.31, 1.2.1.32, 1.2.1.36, 1.2.1.39, 1.2.1.41, 1.2.1.46, 1.2.1.47, 1.2.1.48, 1.2.1.5, 1.2.1.69, 1.2.1.8, 1.5.1.12
   H2O + acetaldehyde + NAD(+) <-> 2 H(+) + NADH(2-) + acetate  (intracellular)
   Genes: ACAV_RS05140 or adh or ACAV_RS12125 or ACAV_RS12555 or ACAV_RS14300

14. Acetyl-CoA hydrolase, EC 3.1.2.1
   H2O + acetyl-CoA(4-) <-> H(+) + CoA + acetate  (intracellular)
   Genes: scpC

15. ATP:acetate adenylyltransferase, EC 6.2.1.1
   H(+) + acetate + ATP <-> diphosphate(3-) + acetyl AMP  (intracellular)
   Genes: acs or ACAV_RS12005

16. acetyl adenylate:CoA acetyltransferase, EC 6.2.1.1
   H(+) + AMP + acetyl-CoA(4-) <-> CoA + acetyl AMP  (intracellular)
   Genes: acs or ACAV_RS12005

17. Acetaldehyde:NADP+ oxidoreductase, EC 1.2.1.3, 1.2.1.4, 1.2.1.5
   H2O + NADP(+) + acetaldehyde <-> 2 H(+) + acetate + NADPH  (intracellular)
   Genes: ACAV_RS05140 or adh or ACAV_RS12125 or ACAV_RS12555 or ACAV_RS14300

18. Acetate:CoA ligase (ADP-forming), EC 6.2.1.13
   CoA + acetate + ATP <-> acetyl-CoA(4-) + ADP + phosphate  (intracellular)
   Genes: acs or ACAV_RS12005

19. acetyl-CoA:3-methyl-2-oxobutanoate C-acetyltransferase (thioester-hydrolysing, carboxymethyl-forming), EC 2.3.3.13, 4.1.3.12
   H2O + acetyl-CoA(4-) + 3-methyl-2-oxobutanoate <-> H(+) + CoA + (2S)-2-isopropylmalate(2-)  (intracellular)
   Genes: leuA or ACAV_RS10740

20. acetyl-CoA:glyoxylate C-acetyltransferase (thioester-hydrolysing, carboxymethyl-forming), EC 2.3.3.9, 4.1.3.2
   H2O + acetyl-CoA(4-) + glyoxylate <-> H(+) + CoA + (S)-malate  (intracellular)
   Genes: ACAV_RS02275

21. (S)-malate:NAD+ oxidoreductase (decarboxylating), EC 1.1.1.38, 1.1.1.39, 1.1.1.40, 4.1.1.3
   NAD(+) + (S)-malate <-> NADH(2-) + CO(2) + pyruvate  (intracellular)
   Genes: ACAV_RS05265 or ACAV_RS23560

22. pyruvate:ferredoxin 2-oxidoreductase (CoA-acetylating), EC 1.2.7.-, 1.2.7.1
   H(+) + CO(2) + reduced ferredoxin + acetyl-CoA(4-) <-> CoA + oxidized ferredoxin + pyruvate  (intracellular)
   Genes: lpdA or lpdA or aceF or aceE or ACAV_RS13800 or mdeB

23. ATP:pyruvate 2-O-phosphotransferase, EC 2.7.1.40
   pyruvate + ATP <-> H(+) + ADP + phosphoenolpyruvate  (intracellular)
   Genes: pyk or ndk or ppsA

24. ATP:pyruvate,water phosphotransferase, EC 2.7.9.2
   H2O + pyruvate + ATP <-> 2 H(+) + AMP + phosphoenolpyruvate + phosphate  (intracellular)
   Genes: ppsA or pyk

25. NTP:pyruvate O2-phosphotransferase, EC 2.7.1.40
   pyruvate + ribonucleoside triphosphate <-> ribonucleoside diphosphate + phosphoenolpyruvate  (intracellular)
   Genes: pyk or ppsA

26. ATP:oxaloacetate carboxy-lyase (transphosphorylating;phosphoenolpyruvate-forming), EC 4.1.1.49
   CO(2) + ADP + phosphoenolpyruvate <-> ATP + oxaloacetate  (intracellular)
   Genes: ACAV_RS00840 or ppc

27. (S)-Lactate:oxaloacetate oxidoreductase, EC 1.1.99.7
   pyruvate + (S)-malate <-> (S)-lactate + oxaloacetate  (intracellular)
   Genes: ACAV_RS02420 or ACAV_RS15870 or lldD

28. (S)-Lactate:ferricytochrome-c 2-oxidoreductase, EC 1.1.2.3
   2 H(+) + pyruvate + 2 ferrocytochrome c <-> (S)-lactate + 2 ferricytochrome c  (intracellular)
   Genes: ACAV_RS02420 or ACAV_RS15870 or lldD

29. (R)-Lactate:ferricytochrome-c 2-oxidoreductase, EC 1.1.2.4
   2 H(+) + pyruvate + 2 ferrocytochrome c <-> 2 ferricytochrome c + (R)-lactate  (intracellular)
   Genes: ACAV_RS00585

30. (R)-S-Lactoylglutathione hydrolase, EC 3.1.2.6
   H(+) + (R)-lactate + glutathione <-> (R)-S-lactoylglutathionate(1-) + H2O  (intracellular)
   Genes: gloB

31. (R)-S-Lactoylglutathione methylglyoxal-lyase (isomerizing), EC 4.4.1.5
   methylglyoxal + glutathione <-> (R)-S-lactoylglutathionate(1-)  (intracellular)
   Genes: gloA or ACAV_RS13375

32. (S)-Lactate:NAD+ oxidoreductase, EC 1.1.1.27
   H(+) + NADH(2-) + pyruvate <-> (S)-lactate + NAD(+)  (intracellular)
   Genes: ACAV_RS02420 or ACAV_RS15870 or lldD

33. enzyme N6-(dihydrolipoyl)lysine:NAD+ oxidoreductase, EC 1.8.1.4
   H(+) + NADH(2-) + Enzyme N6-(lipoyl)lysine <-> dihydrolipoylprotein + NAD(+)  (intracellular)
   Genes: lpdA or lpdA or ACAV_RS13800 or ACAV_RS09900 or odhB or aceF or aceE or mdeB

34. (R)-Lactaldehyde:NAD+ oxidoreductase, EC 1.1.1.21, 1.1.1.78, 1.1.1.79
   H(+) + NADH(2-) + methylglyoxal <-> NAD(+) + (R)-lactaldehyde  (intracellular)
   Genes: ACAV_RS14685 or ACAV_RS21060

35. (S)-malate:NADP+ oxidoreductase, EC 1.1.1.299, 1.1.1.82
   H(+) + oxaloacetate + NADPH <-> NADP(+) + (S)-malate  (intracellular)
   Genes: ACAV_RS14560

36. Acetyl-CoA:formate C-acetyltransferase, EC 1.97.1.4, 2.3.1.54
   CoA + pyruvate <-> acetyl-CoA(4-) + formate  (intracellular)
   Genes: lpdA or lpdA or aceF or aceE or ACAV_RS13800 or mdeB

37. Acetyl-CoA:carbon-dioxide ligase (ADP-forming), EC 6.4.1.2
   H(+) + malonyl-CoA(5-) + ADP + phosphate <-> acetyl-CoA(4-) + ATP + bicarbonate  (intracellular)
   Genes: accB or accC or accD or ACAV_RS13915 or ACAV_RS16840

38. Succinate:ubiquinone oxidoreductase, EC 1.3.5.1
   succinate(2-) + Ubiquinone <-> Ubiquinol + fumarate(2-)  (intracellular)
   Genes: sdhC or sdhD or sdhA or ACAV_RS14585

Genes: ACAV_RS05140, adh, ACAV_RS12125, ACAV_RS12555, ACAV_RS14300, aceE, mdeB, ACAV_RS08420, ACAV_RS10720, ilvN, ACAV_RS14265, lpdA, aceF, ACAV_RS13800, pyk, ndk, ppsA, ACAV_RS09900, odhB, ACAV_RS00840, ppc, ACAV_RS07535, fumC, ACAV_RS14560, ACAV_RS00215, ACAV_RS11690, ACAV_RS13540, ACAV_RS21135, leuA, ACAV_RS10740, gloA, ACAV_RS13375, ACAV_RS00585, gloB, ACAV_RS05265, ACAV_RS23560, mqo, ACAV_RS02275, ACAV_RS02420, ACAV_RS15870, lldD, poxB, acs, ACAV_RS12005, scpC, accB, accC, accD, ACAV_RS13915, ACAV_RS16840, ACAV_RS14685, ACAV_RS21060, sdhC, sdhD, sdhA, ACAV_RS14585

Subsystem: Pyruvate metabolism